One subsystem of Tepidimicrobiaceae_MAG_01_testmultiplegenomes (TheMEMOLab/SalmonMicrobialGenomeAtlas_SMGA), a genome-scale metabolic model of an organism or community that the file does not name: 6 reactions and 5 genes.

1. glutamate racemase, EC 5.1.1.3
   D-Glutamate <=> L-glutamate  (cytosol)
   Genes: Tepidimicrobiaceae_MAG_01__testmultiplegenomes.RAST.CDS.90

2. L-Alanine Transaminase, EC 2.6.1.2
   2-Oxoglutarate + L-alanine <=> L-glutamate + Pyruvate  (cytosol)
   Genes: Tepidimicrobiaceae_MAG_01__testmultiplegenomes.RAST.CDS.173

3. Glutamine Synthetase, EC 6.3.1.2
   ATP + L-glutamate + Ammonium => ADP + L-glutamine + H+ + phosphate  (cytosol)
   Genes: Tepidimicrobiaceae_MAG_01__testmultiplegenomes.RAST.CDS.1125

4. L-Glutamate:NADP+ oxidoreductase (transaminating)
   2 L-glutamate + NADP+ <=> 2-Oxoglutarate + L-glutamine + H+ + NADPH  (cytosol)
   Genes: Tepidimicrobiaceae_MAG_01__testmultiplegenomes.RAST.CDS.1721

5. glutamate dehydrogenase (NADP), EC 1.4.1.13, 1.4.1.3, 1.4.1.4
   L-glutamate + H2O + NADP+ <=> 2-Oxoglutarate + H+ + NADPH + Ammonium  (cytosol)
   Genes: Tepidimicrobiaceae_MAG_01__testmultiplegenomes.RAST.CDS.1721

6. glutamate dehydrogenase (NAD), EC 1.4.1.2, 1.4.1.3, 1.4.1.4
   L-glutamate + H2O + NAD+ => 2-Oxoglutarate + H+ + NADH + Ammonium  (cytosol)
   Genes: Tepidimicrobiaceae_MAG_01__testmultiplegenomes.RAST.CDS.1114

Genes: Tepidimicrobiaceae_MAG_01__testmultiplegenomes.RAST.CDS.173, Tepidimicrobiaceae_MAG_01__testmultiplegenomes.RAST.CDS.1125, Tepidimicrobiaceae_MAG_01__testmultiplegenomes.RAST.CDS.1114, Tepidimicrobiaceae_MAG_01__testmultiplegenomes.RAST.CDS.1721, Tepidimicrobiaceae_MAG_01__testmultiplegenomes.RAST.CDS.90

Subsystem: Glutamate metabolism